Gut microbiome atlas model msp_1276: Methane metabolism
Organism: Succinatimonas hippei (metagenomic species pangenome msp_1276)
4 reactions.
The model file names no subsystems; reactions are grouped by the subsystem or pathway that their identifiers have in BiGG, VMH, KEGG or MetaCyc, so a group may be only a fragment of its pathway.

- H2O + Formylmethanofuran <=> Formate + Methanofuran in the cytosol. rxn07849 (EC 1.2.99.5), no gene assigned.
- ATP + D-fructose-6-phosphate => ADP + D-fructose-1,6-bisphosphate in the cytosol. ATP:D-fructose-6-phosphate 1-phosphotransferase (EC 2.7.1.11), no gene assigned.
- H2O + D-fructose-1,6-bisphosphate => Phosphate + H+ + D-fructose-6-phosphate in the cytosol. D-Fructose-1,6-bisphosphate 1-phosphohydrolase (EC 3.1.3.11), no gene assigned.
- D-fructose-1,6-bisphosphate <=> Glycerone-phosphate + Glyceraldehyde3-phosphate in the cytosol. D-Fructose-1,6-bisphosphate D-glyceraldehyde-3-phosphate-lyase (EC 4.1.2.13), no gene assigned.